One subsystem of ijo1366_netrxn_irreversible (dmccloskey/SBaaS), a genome-scale metabolic model of Escherichia coli str. K-12 substr. MG1655: 23 reactions and 15 genes.

1. chorismate mutase, EC 5.4.99.5
   chorismate → Prephenate  (cytoplasm)
   Genes: pheA or tyrA

2. prephenate dehydrogenase, EC 1.3.1.12
   Prephenate + NAD+ → NADH + 3-(4-Hydroxyphenyl)pyruvate + CO2  (cytoplasm)
   Genes: tyrA

3. TYRTA_reverse
   L-Glutamate + 3-(4-Hydroxyphenyl)pyruvate → L-Tyrosine + 2-Oxoglutarate  (cytoplasm)
   Genes: tyrB or aspC

4. phenylalanine transaminase, EC 2.6.1.1, 2.6.1.5, 2.6.1.57
   L-Phenylalanine + 2-Oxoglutarate → Phenylpyruvate + L-Glutamate  (cytoplasm)
   Genes: tyrB or aspC or ilvE

5. PHETA1_reverse
   L-Glutamate + Phenylpyruvate → L-Phenylalanine + 2-Oxoglutarate  (cytoplasm)
   Genes: tyrB or aspC or ilvE

6. tyrosine transaminase, EC 2.6.1.1, 2.6.1.5, 2.6.1.57
   L-Tyrosine + 2-Oxoglutarate → 3-(4-Hydroxyphenyl)pyruvate + L-Glutamate  (cytoplasm)
   Genes: tyrB or aspC

7. prephenate dehydratase, EC 4.2.1.51, 4.2.1.91
   Prephenate + H+ → Phenylpyruvate + CO2 + H2O  (cytoplasm)
   Genes: pheA

8. chorismate synthase, EC 4.2.3.5
   5-O-(1-Carboxyvinyl)-3-phosphoshikimate → chorismate + Phosphate  (cytoplasm)
   Genes: aroC

9. chor_and_prpp_to_3ig3p
   chorismate + 5-Phospho-alpha-D-ribose 1-diphosphate + L-Glutamine → Pyruvate + H2O + CO2 + Diphosphate + C'-(3-Indolyl)-glycerol 3-phosphate + L-Glutamate  (cytoplasm)

10. tryptophan synthase (indoleglycerol phosphate), EC 4.2.1.20
   C'-(3-Indolyl)-glycerol 3-phosphate + L-Serine → H2O + Glyceraldehyde 3-phosphate + L-Tryptophan  (cytoplasm)
   Genes: trpA and trpB

11. Tryptophanase (L-tryptophan), EC 4.1.99.1
   L-Tryptophan + H2O → Pyruvate + Indole + Ammonium  (cytoplasm)
   Genes: tnaA

12. tryptophan synthase (indole), EC 4.2.1.122, 4.2.1.20
   L-Serine + Indole → L-Tryptophan + H2O  (cytoplasm)
   Genes: trpA and trpB

13. TRPAS2_reverse
   Pyruvate + Indole + Ammonium → L-Tryptophan + H2O  (cytoplasm)
   Genes: tnaA

14. tryptophan synthase (indoleglycerol phosphate), EC 4.1.2.8, 4.2.1.20
   C'-(3-Indolyl)-glycerol 3-phosphate → Indole + Glyceraldehyde 3-phosphate  (cytoplasm)
   Genes: trpA and trpB

15. 3-dehydroquinate dehydratase, irreversible, EC 4.2.1.10
   3-Dehydroquinate → 3-Dehydroshikimate + H2O  (cytoplasm)
   Genes: aroD

16. shikimate dehydrogenase, EC 1.1.1.25, 1.1.1.282
   NADPH + H+ + 3-Dehydroshikimate → NADP+ + Shikimate  (cytoplasm)
   Genes: ydiB or aroE

17. shikimate kinase, EC 2.7.1.71
   Shikimate + ATP → Shikimate 5-phosphate + ADP + H+  (cytoplasm)
   Genes: aroK or aroL

18. 3-phosphoshikimate 1-carboxyvinyltransferase, EC 2.5.1.19
   Shikimate 5-phosphate + Phosphoenolpyruvate → 5-O-(1-Carboxyvinyl)-3-phosphoshikimate + Phosphate  (cytoplasm)
   Genes: aroA

19. PSCVT_reverse
   5-O-(1-Carboxyvinyl)-3-phosphoshikimate + Phosphate → Shikimate 5-phosphate + Phosphoenolpyruvate  (cytoplasm)
   Genes: aroA

20. e4p_and_pep_to_3dhq
   H2O + Phosphoenolpyruvate + D-Erythrose 4-phosphate → 3-Dehydroquinate + 2 Phosphate  (cytoplasm)

21. QUINDH_reverse
   NADH + 3-Dehydroquinate + 2 H+ → NAD+ + Quinate  (cytoplasm)
   Genes: ydiB

22. Quinate dehydrogenase, EC 1.1.1.24, 1.1.1.282
   Quinate + NAD+ → NADH + 3-Dehydroquinate + 2 H+  (cytoplasm)
   Genes: ydiB

23. SHK3Dr_reverse
   NADP+ + Shikimate → NADPH + H+ + 3-Dehydroshikimate  (cytoplasm)
   Genes: ydiB or aroE

Genes: pheA, tyrA, aroC, aroD, tyrB, aspC, ilvE, aroA, ydiB, aroE, aroK, aroL, tnaA, trpA, trpB

Subsystem: Tyrosine, Tryptophan, and Phenylalanine Metabolism